Cofactor and Prosthetic Group Biosynthesis in Saccharomyces cerevisiae S288C
Subsystem of Published model iND750, a genome-scale metabolic model of Saccharomyces cerevisiae S288C. It holds 54 reactions and 39 genes.
The model file names no subsystems; reactions are grouped by the subsystem or pathway that their identifiers have in BiGG, VMH, KEGG or MetaCyc, so a group may be only a fragment of its pathway.

1. 4-amino-4-deoxychorismate synthase (ADCS), EC 2.6.1.85
   chorismate + L-Glutamine -> 4-amino-4-deoxychorismate + L-Glutamate  (cytosol)
   Genes: ABZ1

2. 4-aminobenzoate synthase (ADCL), EC 4.1.3.38
   4-amino-4-deoxychorismate -> 4-Aminobenzoate + H+ + Pyruvate  (cytosol)

3. dihydrofolate synthase (DHFS), EC 6.3.2.12, 6.3.2.17
   ATP + Dihydropteroate + L-Glutamate -> ADP + 7,8-Dihydrofolate + Phosphate  (cytosol)

4. gamma-glutamylcysteine synthetase (GLUCYS), EC 6.3.2.2
   ATP + L-Cysteine + L-Glutamate -> ADP + gamma-L-Glutamyl-L-cysteine + H+ + Phosphate  (cytosol)
   Genes: GSH1

5. glutathione synthetase (GTHS), EC 6.3.2.3
   ATP + gamma-L-Glutamyl-L-cysteine + Glycine -> ADP + Reduced glutathione + H+ + Phosphate  (cytosol)
   Genes: GSH2

6. Glutamyl-tRNA synthetase (GLUTRS), EC 6.1.1, 6.1.1.17, 6.1.1.24
   ATP + L-Glutamate + tRNA (Glu) -> AMP + L-Glutamyl-tRNA(Glu) + Diphosphate  (cytosol)
   Genes: GUS1

7. O-Phospho-4-hydroxy-L-threonine:2-oxoglutarate aminotransferase (OHPBAT), EC 2.6.1.52
   L-Glutamate + 2-Oxo-3-hydroxy-4-phosphobutanoate <-> 2-Oxoglutarate + O-Phospho-4-hydroxy-L-threonine  (cytosol)
   Genes: SER1

8. 4-Hydroxy-L-threonine synthase (4HTHRS), EC 4.2.3, 4.2.3.1
   H2O + O-Phospho-4-hydroxy-L-threonine -> 4-Hydroxy-L-threonine + Phosphate  (cytosol)
   Genes: THR4

9. adenosylmethionine-8-amino-7-oxononanoate transaminase (AMAOTr), EC 2.6.1.62
   8-Amino-7-oxononanoate + S-Adenosyl-L-methionine <-> S-Adenosyl-4-methylthio-2-oxobutanoate + 7,8-Diaminononanoate  (cytosol)
   Genes: BIO3

10. 5-amino-6-(5-phosphoribosylamino)uracil reductase (APRAUR), EC 1.1.1.193
   5-Amino-6-(5'-phosphoribosylamino)uracil + H+ + NADPH -> 5-Amino-6-(5'-phosphoribitylamino)uracil + NADP+  (cytosol)
   Genes: RIB7

11. pyrimidine phosphatase (PMDPHT), EC 3.1.3.-, 3.1.3.104
   5-Amino-6-(5'-phosphoribitylamino)uracil + H2O -> 4-(1-D-Ribitylamino)-5-aminouracil + Phosphate  (cytosol)

12. riboflavin synthase (RBFSa), EC 2.5.1.78, 2.5.1.9
   4-(1-D-Ribitylamino)-5-aminouracil + 3,4-dihydroxy-2-butanone 4-phosphate -> 6,7-Dimethyl-8-(1-D-ribityl)lumazine + 2 H2O + Phosphate  (cytosol)
   Genes: RIB4

13. riboflavin synthase (RBFSb), EC 2.5.1.9
   2 6,7-Dimethyl-8-(1-D-ribityl)lumazine -> 4-(1-D-Ribitylamino)-5-aminouracil + Riboflavin  (cytosol)
   Genes: RIB5

14. riboflavin kinase (RBFK), EC 2.7.1.26
   ATP + Riboflavin -> ADP + FMN + H+  (cytosol)
   Genes: FMN1

15. FMN adenylyltransferase (FMNAT), EC 2.7.7.2
   ATP + FMN + H+ -> FAD + Diphosphate  (cytosol)
   Genes: FAD1

16. aspartate 1-decarboxylase (ASP1DC), EC 4.1.1.11, 4.1.1.15
   L-Aspartate + H+ -> beta-Alanine + CO2  (cytosol)

17. pantothenate synthase (PANTS), EC 6.3.2.1
   beta-Alanine + ATP + (R)-Pantoate -> AMP + H+ + (R)-Pantothenate + Diphosphate  (cytosol)
   Genes: PAN6

18. pantothenate kinase (PNTK), EC 2.7.1.33
   ATP + (R)-Pantothenate -> D-4'-Phosphopantothenate + ADP + H+  (cytosol)
   Genes: CAB1

19. phosphopantothenate-cysteine ligase (PPNCL2), EC 6.3.2.5
   D-4'-Phosphopantothenate + CTP + L-Cysteine -> N-((R)-4-Phosphopantothenoyl)-L-cysteine + CMP + H+ + Diphosphate  (cytosol)

20. phosphopantothenoylcysteine decarboxylase (PPCDC), EC 4.1.1.36
   N-((R)-4-Phosphopantothenoyl)-L-cysteine + H+ -> CO2 + Pantetheine 4'-phosphate  (cytosol)

21. pantetheine-phosphate adenylyltransferase (PTPATi), EC 2.7.7.3
   ATP + H+ + Pantetheine 4'-phosphate -> Dephospho-CoA + Diphosphate  (cytosol)

22. dephospho-CoA kinase (DPCOAK), EC 2.7.1.24
   ATP + Dephospho-CoA -> ADP + CoA + H+  (cytosol)

23. Chorismate pyruvate lyase (CHRPL), EC 4.1.3.40
   chorismate -> 4-Hydroxybenzoate + Pyruvate  (cytosol)
   Genes: TRP3 or TRP2

24. 3,4-Dihydroxy-2-butanone-4-phosphate synthase (DB4PS), EC 4.1.99.12
   D-Ribulose 5-phosphate -> 3,4-dihydroxy-2-butanone 4-phosphate + Formate + H+  (cytosol)

25. GTP cyclohydrolase I (GTPCI), EC 3.5.4.16
   GTP + H2O -> 2-Amino-4-hydroxy-6-(erythro-1,2,3-trihydroxypropyl)dihydropteridine triphosphate + Formate  (cytosol)
   Genes: FOL2

26. Dihydroneopterin triphosphate pyrophosphatase (DNTPPA), EC 3.6.1.67
   2-Amino-4-hydroxy-6-(erythro-1,2,3-trihydroxypropyl)dihydropteridine triphosphate + H2O -> Dihydroneopterin monophosphate + H+ + Diphosphate  (cytosol)

27. Dihydroneopterin monophosphate dephosphorylase (DNMPPA), EC 3.6.1, 3.6.1.-
   Dihydroneopterin monophosphate + H2O -> Dihydroneopterin + Phosphate  (cytosol)
   Genes: GET3

28. hydroxyethylthiazole kinase (HETZK), EC 2.7.1.50
   4-Methyl-5-(2-hydroxyethyl)-thiazole + ATP -> 4-Methyl-5-(2-phosphoethyl)-thiazole + ADP + H+  (cytosol)
   Genes: THI6

29. thiamine-phosphate diphosphorylase (TMPPP), EC 2.5.1.3
   2-Methyl-4-amino-5-hydroxymethylpyrimidine diphosphate + 4-Methyl-5-(2-phosphoethyl)-thiazole + H+ -> Diphosphate + Thiamin monophosphate  (cytosol)
   Genes: THI6

30. hydroxymethylpyrimidine kinase (ATP) (HMPK1), EC 2.7.1.49
   4-Amino-5-hydroxymethyl-2-methylpyrimidine + ATP -> 4-Amino-2-methyl-5-phosphomethylpyrimidine + ADP + H+  (cytosol)
   Genes: THI20 or THI21 or THI22

31. phosphomethylpyrimidine kinase (PMPK), EC 2.7.4.7
   4-Amino-2-methyl-5-phosphomethylpyrimidine + ATP -> 2-Methyl-4-amino-5-hydroxymethylpyrimidine diphosphate + ADP  (cytosol)
   Genes: THI21 or THI20

32. isopentenyl-diphosphate D-isomerase (IPDDI), EC 5.3.3.2
   Isopentenyl diphosphate <-> Dimethylallyl diphosphate  (cytosol)
   Genes: IDI1

33. dimethylallyltranstransferase (DMATT), EC 2.5.1.1
   Dimethylallyl diphosphate + Isopentenyl diphosphate -> Geranyl diphosphate + Diphosphate  (cytosol)
   Genes: ERG20

34. geranyltranstransferase (GRTT), EC 2.5.1.10
   Geranyl diphosphate + Isopentenyl diphosphate -> Farnesyl diphosphate + Diphosphate  (cytosol)
   Genes: ERG20

35. 3-methyl-2-oxobutanoate hydroxymethyltransferase (MOHMT), EC 2.1.2.11
   3-Methyl-2-oxobutanoate + H2O + 5,10-Methylenetetrahydrofolate -> 2-Dehydropantoate + 5,6,7,8-Tetrahydrofolate  (cytosol)
   Genes: ECM31

36. 2-dehydropantoate 2-reductase (DPR), EC 1.1.1.169
   2-Dehydropantoate + H+ + NADPH -> NADP+ + (R)-Pantoate  (cytosol)
   Genes: PAN5

37. NAD kinase (NADK), EC 2.7.1.23
   ATP + NAD+ -> ADP + H+ + NADP+  (cytosol)
   Genes: UTR1 or YEF1 or POS5

38. NAD nucleosidase (NADN), EC 3.2.2.5, 3.2.2.6, 3.5.1.-
   H2O + NAD+ -> ADPribose + H+ + Nicotinamide  (cytosol)

39. NADP phosphatase (NADPPPS), EC 3.1.3.-, 3.1.3.1, 3.1.3.2
   H2O + NADP+ -> NAD+ + Phosphate  (cytosol)

40. NAD synthase (nh3) (NADS1), EC 6.3.1.5, 6.3.5.1
   ATP + Deamino-NAD+ + Ammonium -> AMP + H+ + NAD+ + Diphosphate  (cytosol)
   Genes: QNS1

41. nicotinamide-nucleotide adenylyltransferase (NMNAT), EC 2.7.7.1, 2.7.7.18
   ATP + H+ + NMN -> NAD+ + Diphosphate  (cytosol)
   Genes: NMA2

42. porphobilinogen synthase (PPBNGS), EC 4.2.1.24
   2 5-Amino-4-oxopentanoate -> 2 H2O + H+ + Porphobilinogen  (cytosol)
   Genes: HEM2

43. hydroxymethylbilane synthase (HMBS), EC 2.5.1.61, 4.3.1.8
   H2O + 4 Porphobilinogen -> Hydroxymethylbilane + 4 Ammonium  (cytosol)
   Genes: HEM3

44. uroporphyrinogen-III synthase (UPP3S), EC 4.2.1.75
   Hydroxymethylbilane -> H2O + Uroporphyrinogen III  (cytosol)
   Genes: HEM4

45. uroporphyrinogen methyltransferase (UPP3MT), EC 2.1.1.107
   2 S-Adenosyl-L-methionine + Uroporphyrinogen III -> 2 S-Adenosyl-L-homocysteine + dihydrosirohydrochlorin + H+  (cytosol)
   Genes: MET1

46. uroporphyrinogen decarboxylase (uroporphyrinogen III) (UPPDC1), EC 4.1.1.37
   4 H+ + Uroporphyrinogen III -> 4 CO2 + Coproporphyrinogen III  (cytosol)
   Genes: HEM12

47. coproporphyrinogen oxidase (O2 required) (CPPPGO), EC 1.3.3.3
   Coproporphyrinogen III + 2 H+ + O2 -> 2 CO2 + 2 H2O + Protoporphyrinogen IX  (cytosol)
   Genes: HEM13

48. pyridoxal kinase (PYDXK), EC 2.7.1.35
   ATP + Pyridoxal -> ADP + H+ + Pyridoxal 5'-phosphate  (cytosol)

49. pyridoxine kinase (PYDXNK), EC 2.7.1.35
   ATP + Pyridoxine -> ADP + H+ + Pyridoxine 5'-phosphate  (cytosol)

50. quinolinate synthase (QULNS), EC 2.5.1.72
   Dihydroxyacetone phosphate + Iminoaspartate -> 2 H2O + H+ + Phosphate + Quinolinate  (cytosol)

51. nicotinate-nucleotide diphosphorylase (carboxylating) (NNDPR), EC 2.4.2.19
   2 H+ + 5-Phospho-alpha-D-ribose 1-diphosphate + Quinolinate -> CO2 + Nicotinate D-ribonucleotide + Diphosphate  (cytosol)
   Genes: BNA6

52. hypothetical enyme (HYPOE), EC 3.1.3.74
   H2O + Pyridoxamine 5'-phosphate -> Phosphate + Pyridoxamine  (cytosol)

53. pyridoxamine kinase (PYDAMK), EC 2.7.1.35
   ATP + Pyridoxamine -> ADP + H+ + Pyridoxamine 5'-phosphate  (cytosol)

54. pyridoxamine 5'-phosphate oxidase (PYAM5PO), EC 1.4.3.5
   H2O + O2 + Pyridoxamine 5'-phosphate -> Hydrogen peroxide + Ammonium + Pyridoxal 5'-phosphate  (cytosol)
   Genes: PDX3